A KEGG organism pathway
Organism: Brucella suis bv. 3 (Prokaryotes > Bacteria > Alphaproteobacteria > Brucella)
Genes are placed on KEGG's reference pathway by orthology. The organism may not use every step.

Reaction sequence 1:
1. ADP => dADP. dADP + Thioredoxin disulfide + H2O <=> Thioredoxin + ADP (R02017, EC 1.17.4.1). Catalysed by ribonucleoside-diphosphate reductase alpha chain: DK67_1939, DK67_2328; ribonucleoside-diphosphate reductase beta chain: DK67_2329.
2. dADP <=> dATP. ATP + dADP <=> ADP + dATP (R01137, EC 2.7.4.6). Catalysed by nucleoside-diphosphate kinase: DK67_1609.
3. New starting compound: GDP => dGDP. dGDP + Thioredoxin disulfide + H2O <=> GDP + Thioredoxin (R02019, EC 1.17.4.1). Catalysed by ribonucleoside-diphosphate reductase alpha chain: DK67_1939, DK67_2328; ribonucleoside-diphosphate reductase beta chain: DK67_2329.
4. dGDP <=> dGTP. ATP + dGDP <=> ADP + dGTP (R01857, EC 2.7.4.6). Catalysed by nucleoside-diphosphate kinase: DK67_1609.
5. New starting compound: CDP => dCDP. dCDP + Thioredoxin disulfide + H2O <=> Thioredoxin + CDP (R02024, EC 1.17.4.1). Catalysed by ribonucleoside-diphosphate reductase alpha chain: DK67_1939, DK67_2328; ribonucleoside-diphosphate reductase beta chain: DK67_2329.
6. dCDP <=> dCTP. ATP + dCDP <=> ADP + dCTP (R02326, EC 2.7.4.6). Catalysed by nucleoside-diphosphate kinase: DK67_1609.
7. New starting compound: UDP <=> dUDP. dUDP + Thioredoxin disulfide + H2O <=> Thioredoxin + UDP (R02018, EC 1.17.4.1). Catalysed by ribonucleoside-diphosphate reductase alpha chain: DK67_1939, DK67_2328; ribonucleoside-diphosphate reductase beta chain: DK67_2329.
8. dUDP <=> dUTP. ATP + dUDP <=> ADP + dUTP (R02331, EC 2.7.4.6). Catalysed by nucleoside-diphosphate kinase: DK67_1609.

Reaction sequence 2:
1. UDP <=> dUDP. Reaction R02018 (DK67_1939, DK67_2328, DK67_2329), as in step 7 of reaction sequence 1.
2. dUDP <=> dUTP. Reaction R02331 (DK67_1609), as in step 8 of reaction sequence 1.
3. dUTP => dUMP. dUTP + H2O <=> dUMP + Diphosphate (R02100, EC 3.6.1.23). Catalysed by dUTP diphosphatase: dut (DK67_656).
4. dUMP => dTMP. dUMP + 5,10-Methylenetetrahydrofolate <=> Dihydrofolate + dTMP (R02101, EC 2.1.1.45). Catalysed by thymidylate synthase: thyA (DK67_906).
5. dTMP => dTDP. ATP + dTMP <=> ADP + dTDP (R02094, EC 2.7.4.9). Catalysed by dTMP kinase: tmk (DK67_1889).
6. dTDP <=> dTTP. ATP + dTDP <=> ADP + dTTP (R02093, EC 2.7.4.6). Catalysed by nucleoside-diphosphate kinase: DK67_1609.

Reaction sequence 3:
1. IMP => Xanthosine 5'-phosphate. IMP + NAD+ + H2O <=> Xanthosine 5'-phosphate + NADH + H+ (R01130, EC 1.1.1.205). Catalysed by IMP dehydrogenase: guaB (DK67_2358).
2. Xanthosine 5'-phosphate => GMP. ATP + Xanthosine 5'-phosphate + Ammonia <=> AMP + Diphosphate + GMP (R01230, EC 6.3.5.2). Catalysed by GMP synthase (glutamine-hydrolysing): guaA (DK67_2367). Alternatively: ATP + Xanthosine 5'-phosphate + L-Glutamine + H2O <=> AMP + Diphosphate + GMP + L-Glutamate (R01231, EC 6.3.5.2). Catalysed by GMP synthase (glutamine-hydrolysing): guaA.
3. GMP <=> GDP. ATP + GMP <=> ADP + GDP (R00332, EC 2.7.4.8). Catalysed by guanylate kinase: gmk (DK67_1392).
4. GDP <=> GTP. ATP + GDP <=> ADP + GTP (R00330, EC 2.7.4.6). Catalysed by nucleoside-diphosphate kinase: DK67_1609.

Reaction sequence 4:
1. UMP <=> UDP. ATP + UMP <=> ADP + UDP (R00158, EC 2.7.4.22). Catalysed by uridylate kinase: pyrH (DK67_1130).
2. UDP <=> UTP. ATP + UDP <=> ADP + UTP (R00156, EC 2.7.4.6). Catalysed by nucleoside-diphosphate kinase: DK67_1609.
3. UTP => CTP. ATP + UTP + Ammonia <=> ADP + Orthophosphate + CTP (R00571, EC 6.3.4.2). Catalysed by CTP synthase: pyrG (DK67_1153). Alternatively: ATP + UTP + L-Glutamine + H2O <=> ADP + Orthophosphate + CTP + L-Glutamate (R00573, EC 6.3.4.2). Catalysed by CTP synthase: pyrG.
4. CTP <=> CDP. ATP + CDP <=> ADP + CTP (R00570, EC 2.7.4.6). Catalysed by nucleoside-diphosphate kinase: DK67_1609.

Reaction sequence 5 (genes listed for only part of it):
1. AMP => IMP. Reaction R00181. No gene is listed for this step.
2. IMP => Inosine. IMP + H2O <=> Inosine + Orthophosphate (R01126, EC 3.1.3.5). Catalysed by 5'/3'-nucleotidase: surE (DK67_1788).
3. From the substrate of step 1: AMP => Adenosine. AMP + H2O <=> Adenosine + Orthophosphate (R00183, EC 3.1.3.5). Catalysed by 5'/3'-nucleotidase: surE.
4. Adenosine => Inosine. Adenosine + H2O <=> Inosine + Ammonia (R01560, EC 3.5.4.4). Catalysed by purine-nucleoside/S-methyl-5'-thioadenosine phosphorylase / adenosine deaminase: DK67_791.
5. Inosine <=> Hypoxanthine. Inosine + Orthophosphate <=> Hypoxanthine + alpha-D-Ribose 1-phosphate (R01863, EC 2.4.2.1). Catalysed by purine-nucleoside/S-methyl-5'-thioadenosine phosphorylase / adenosine deaminase: DK67_791.
6. Hypoxanthine => Xanthine. Hypoxanthine + NAD+ + H2O <=> Xanthine + NADH + H+ (R01768, EC 1.17.1.4). Catalysed by xanthine dehydrogenase small subunit: xdhA (DK67_1288); xanthine dehydrogenase large subunit: xdhB (DK67_1289).
7. Xanthine => Urate. Xanthine + NAD+ + H2O <=> Urate + NADH + H+ (R02103, EC 1.17.1.4). Catalysed by xanthine dehydrogenase small subunit: xdhA; xanthine dehydrogenase large subunit: xdhB.

Reaction sequence 6:
1. IMP => N6-(1,2-Dicarboxyethyl)-AMP. GTP + IMP + L-Aspartate <=> GDP + Orthophosphate + N6-(1,2-Dicarboxyethyl)-AMP (R01135, EC 6.3.4.4). Catalysed by adenylosuccinate synthase: purA (DK67_649).
2. N6-(1,2-Dicarboxyethyl)-AMP => AMP. N6-(1,2-Dicarboxyethyl)-AMP <=> Fumarate + AMP (R01083, EC 4.3.2.2). Catalysed by adenylosuccinate lyase: purB (DK67_1753).
3. AMP <=> ADP. ATP + AMP <=> 2 ADP (R00127, EC 2.7.4.3). Catalysed by adenylate kinase: DK67_1082, DK67_1638.
4. ADP <=> ATP. ATP + NDP <=> ADP + Nucleoside triphosphate (R00331, EC 2.7.4.6). Catalysed by nucleoside-diphosphate kinase: DK67_1609.

Reaction sequence 7:
1. GMP => Guanosine. GMP + H2O <=> Guanosine + Orthophosphate (R01227, EC 3.1.3.5). Catalysed by 5'/3'-nucleotidase: surE.
2. Guanosine <=> Guanine. Guanosine + Orthophosphate <=> Guanine + alpha-D-Ribose 1-phosphate (R02147, EC 2.4.2.1). Catalysed by purine-nucleoside/S-methyl-5'-thioadenosine phosphorylase / adenosine deaminase: DK67_791.
3. Guanine => Xanthine. Guanine + H2O <=> Xanthine + Ammonia (R01676, EC 3.5.4.3). Catalysed by guanine deaminase: guaD (DK67_1293).
4. Xanthine => Urate. Reaction R02103 (xdhA, xdhB), as in step 7 of reaction sequence 5.

Further reactions:
AMP => Adenine. AMP + H2O <=> Adenine + D-Ribose 5-phosphate (R00182, EC 3.2.2.4). Catalysed by AMP nucleosidase: amn (DK67_1547).
Adenine <=> AMP. AMP + Diphosphate <=> Adenine + 5-Phospho-alpha-D-ribose 1-diphosphate (R00190, EC 2.4.2.7). Catalysed by adenine phosphoribosyltransferase: apt (DK67_781).
Adenine => Hypoxanthine. Adenine + H2O <=> Hypoxanthine + Ammonia (R01244, EC 3.5.4.2). Catalysed by adenine deaminase: DK67_2625.
Hypoxanthine => IMP. IMP + Diphosphate <=> Hypoxanthine + 5-Phospho-alpha-D-ribose 1-diphosphate (R01132, EC 2.4.2.8). Catalysed by hypoxanthine phosphoribosyltransferase: hpt (DK67_378).
dGTP => Deoxyguanosine. dGTP + H2O <=> Deoxyguanosine + Triphosphate (R01856, EC 3.1.5.1). Catalysed by dGTPase: dgt (DK67_1778).
dGMP => Deoxyguanosine. dGMP + H2O <=> Deoxyguanosine + Orthophosphate (R01968, EC 3.1.3.5, 3.1.3.89). Catalysed by 5'/3'-nucleotidase: surE; 5'-nucleotidase: DK67_1583.
Guanine => GMP. GMP + Diphosphate <=> Guanine + 5-Phospho-alpha-D-ribose 1-diphosphate (R01229, EC 2.4.2.22, 2.4.2.8). Catalysed by hypoxanthine phosphoribosyltransferase: hpt; xanthine phosphoribosyltransferase: DK67_1941.
dGMP <=> dGDP. ATP + dGMP <=> ADP + dGDP (R02090, EC 2.7.4.8). Catalysed by guanylate kinase: gmk.
Uracil => UMP. UMP + Diphosphate <=> Uracil + 5-Phospho-alpha-D-ribose 1-diphosphate (R00966, EC 2.4.2.9). Catalysed by uracil phosphoribosyltransferase: upp (DK67_3013).
UMP => Uridine. UMP + H2O <=> Uridine + Orthophosphate (R00963, EC 3.1.3.5). Catalysed by 5'/3'-nucleotidase: surE.
CMP => Cytidine. CMP + H2O <=> Cytidine + Orthophosphate (R00511, EC 3.1.3.5). Catalysed by 5'/3'-nucleotidase: surE.
CMP <=> CDP. ATP + CMP <=> ADP + CDP (R00512, EC 2.7.4.25). Catalysed by CMP/dCMP kinase: cmk (DK67_164).
dUMP => dUDP. ATP + dUMP <=> ADP + dUDP (R02098, EC 2.7.4.9). Catalysed by dTMP kinase: tmk.
dUMP => Deoxyuridine. dUMP + H2O <=> Deoxyuridine + Orthophosphate (R02102, EC 3.1.3.5, 3.1.3.89). Catalysed by 5'/3'-nucleotidase: surE; 5'-nucleotidase: DK67_1583.
dCMP => Deoxycytidine. dCMP + H2O <=> Deoxycytidine + Orthophosphate (R01664, EC 3.1.3.5, 3.1.3.89). Catalysed by 5'/3'-nucleotidase: surE; 5'-nucleotidase: DK67_1583.
dCMP <=> dCDP. ATP + dCMP <=> ADP + dCDP (R01665, EC 2.7.4.25). Catalysed by CMP/dCMP kinase: cmk.
dCTP => dUTP. dCTP + H2O <=> dUTP + Ammonia (R02325, EC 3.5.4.13). Catalysed by dCTP deaminase: DK67_1250.
dTMP => Thymidine. dTMP + H2O <=> Thymidine + Orthophosphate (R01569, EC 3.1.3.5, 3.1.3.89). Catalysed by 5'/3'-nucleotidase: surE; 5'-nucleotidase: DK67_1583.
dTTP => dTMP. dTTP + H2O <=> dTMP + Diphosphate (R11323, EC 3.6.1.9, 3.6.1.-). Catalysed by nucleoside triphosphate diphosphatase: DK67_1961; nucleoside triphosphate pyrophosphatase: maf (DK67_1990), maf (DK67_298).
Adenosine <=> Adenine. Adenosine + Orthophosphate <=> Adenine + alpha-D-Ribose 1-phosphate (R01561, EC 2.4.2.1). Catalysed by purine-nucleoside/S-methyl-5'-thioadenosine phosphorylase / adenosine deaminase: DK67_791.
Xanthine => Xanthosine 5'-phosphate. Xanthosine 5'-phosphate + Diphosphate <=> Xanthine + 5-Phospho-alpha-D-ribose 1-diphosphate (R02142, EC 2.4.2.22, 2.4.2.8). Catalysed by hypoxanthine phosphoribosyltransferase: hpt; xanthine phosphoribosyltransferase: DK67_1941.
Xanthosine 5'-phosphate => Xanthosine. Xanthosine 5'-phosphate + H2O <=> Xanthosine + Orthophosphate (R02719, EC 3.1.3.5). Catalysed by 5'/3'-nucleotidase: surE.
ATP => AMP. ATP + H2O <=> AMP + Diphosphate (R00087, EC 3.6.1.9). Catalysed by nucleoside triphosphate diphosphatase: DK67_1961.
GTP => GMP. GTP + H2O <=> GMP + Diphosphate (R00426, EC 3.6.1.9). Catalysed by nucleoside triphosphate diphosphatase: DK67_1961.
UTP => UMP. UTP + H2O <=> UMP + Diphosphate (R00662, EC 3.6.1.9, 3.6.1.-). Catalysed by nucleoside triphosphate diphosphatase: DK67_1961; nucleoside triphosphate pyrophosphatase: maf.
CTP => CMP. CTP + H2O <=> CMP + Diphosphate (R00515, EC 3.6.1.9, 3.6.1.-). Catalysed by nucleoside triphosphate diphosphatase: DK67_1961; nucleoside triphosphate pyrophosphatase: maf.
XTP => Xanthosine 5'-phosphate. XTP + H2O <=> Xanthosine 5'-phosphate + Diphosphate (R02720, EC 3.6.1.66). Catalysed by XTP/dITP diphosphohydrolase: rdgB (DK67_25).
dIDP <=> dITP. ATP + dIDP <=> ADP + dITP (R03530, EC 2.7.4.6). Catalysed by nucleoside-diphosphate kinase: DK67_1609.
dITP => 2'-Deoxyinosine 5'-phosphate. dITP + H2O <=> 2'-Deoxyinosine 5'-phosphate + Diphosphate (R03531, EC 3.6.1.66). Catalysed by XTP/dITP diphosphohydrolase: rdgB.
2'-Deoxyinosine 5'-phosphate => Deoxyinosine. 2'-Deoxyinosine 5'-phosphate + H2O <=> Deoxyinosine + Orthophosphate (R12958, EC 3.1.3.5, 3.1.3.89). Catalysed by 5'/3'-nucleotidase: surE; 5'-nucleotidase: DK67_1583.
IDP <=> ITP. ATP + IDP <=> ADP + ITP (R00722, EC 2.7.4.6). Catalysed by nucleoside-diphosphate kinase: DK67_1609.
dAMP <=> dADP. ATP + dAMP <=> ADP + dADP (R01547, EC 2.7.4.3). Catalysed by adenylate kinase: DK67_1082, DK67_1638.
dAMP => Deoxyadenosine. dAMP + H2O <=> Deoxyadenosine + Orthophosphate (R02088, EC 3.1.3.5, 3.1.3.89). Catalysed by 5'/3'-nucleotidase: surE; 5'-nucleotidase: DK67_1583.

Name of this pathway: Nucleotide metabolism - Brucella suis bv. 3
KEGG pathway bsz01232
Class: Pathway map

Modules complete in this genome:
Adenine ribonucleotide biosynthesis, IMP => ADP,ATP (M00049)
Guanine ribonucleotide biosynthesis, IMP => GDP,GTP (M00050)
Pyrimidine ribonucleotide biosynthesis, UMP => UDP/UTP,CDP/CTP (M00052)
Deoxyribonucleotide biosynthesis, ADP/GDP/CDP/UDP => dATP/dGTP/dCTP/dUTP (M00053)
Pyrimidine deoxyribonucleotide biosynthesis, UDP => dTTP (M00938)
Guanine ribonucleotide degradation, GMP => Urate (M00959)
Adenine ribonucleotide degradation, AMP => Urate (M00958)
